One subsystem of output_pathwaytools_LF82 (PaulineGHG/aucomana), a genome-scale metabolic model of an organism or community that the file does not name: 5 reactions and 5 genes.

1. Homoserine O-succinyltransferase
   L-homoserine + succinyl-CoA → O-succinyl-L-homoserine + CoA  (cytosol)
   Genes: LF82_1317

2. Cystathionine gamma-synthase
   O-succinyl-L-homoserine + L-cysteine ⇌ L-cystathionine + H+ + succinate  (cytosol)
   Genes: LF82_1318

3. Beta-cystathionase
   L-cystathionine + H2O → L-homocysteine + pyruvate + ammonium  (cytosol)
   Genes: (LF82_449) or (LF82_1319)

4. Methionine synthase
   5-methyltetrahydropteroyl tri-L-glutamate + L-homocysteine → tetrahydropteroyl tri-L-glutamate + L-methionine  (cytosol)
   Genes: LF82_1323

5. Methionine synthase
   L-homocysteine + a 5-methyltetrahydrofolate → L-methionine + a tetrahydrofolate  (cytosol)
   Genes: LF82_1323

Genes: LF82_449, LF82_1319, LF82_1323, LF82_1317, LF82_1318

Subsystem: L-methionine biosynthesis I